One subsystem of Lactobacillus agilis strain UMNLA1 (Tjmoutinho/Lactobacillus), a genome-scale metabolic model of Ligilactobacillus agilis: 9 reactions and 11 genes.
The model file names no subsystems; reactions are grouped by the subsystem or pathway that their identifiers have in BiGG, VMH, KEGG or MetaCyc, so a group may be only a fragment of its pathway.

1. L-ribulose-5-phosphate 4-epimerase, EC 5.1.3.4
   L-ribulose-5-phosphate <=> D-Xylulose5-phosphate  (cytosol)
   Genes: 1601_._14_._peg_._1969

2. D-xylose aldose-ketose-isomerase, EC 5.3.1.5
   Xylose <=> D-Lyxulose  (cytosol)
   Genes: 1601_._14_._peg_._1208

3. UTP:alpha-D-glucose-1-phosphate uridylyltransferase, EC 2.7.7.9
   UTP + Glucose-1-phosphate <=> PPi + UDP-glucose  (cytosol)
   Genes: 1601_._14_._peg_._619 or 1601_._14_._peg_._773

4. UDP-glucose:NAD+ 6-oxidoreductase, EC 1.1.1.22
   H2O + 2 NAD + UDP-glucose <=> 2 NADH + 3 H+ + UDPglucuronate  (cytosol)
   Genes: 1601_._14_._peg_._769

5. rxn05122, EC 3.2.1.67
   H2O + Digalacturonate <=> 2 D-Galacturonate  (cytosol)
   Genes: 1601_._14_._peg_._1736 or 1601_._14_._peg_._1737

6. L-ribulose-5-phosphate 3-epimerase, EC 5.-.-.-, 5.1.3.1, 5.1.3.22
   L-ribulose-5-phosphate <=> L-Xylulose 5-phosphate  (cytosol)
   Genes: 1601_._14_._peg_._407

7. L-Arabitol:NADP+ 1-oxidoreductase, EC 1.1.1.21
   NADP + L-Lyxitol <=> NADPH + H+ + L-Arabinose  (cytosol)
   Genes: 1601_._14_._peg_._1824

8. L-Arabinose aldose-ketose-isomerase, EC 5.3.1.4
   L-Arabinose <=> L-Ribulose  (cytosol)
   Genes: 1601_._14_._peg_._500

9. L-xylulose 1-phosphate glycolaldehyde-lyase (glycerone-phosphate-forming), EC 4.1.2.19
   L-Xylulose 1-phosphate <=> Glycerone-phosphate + Glycolaldehyde  (cytosol)
   Genes: 1601_._14_._peg_._403

Genes: 1601_._14_._peg_._769, 1601_._14_._peg_._1969, 1601_._14_._peg_._500, 1601_._14_._peg_._1208, 1601_._14_._peg_._619, 1601_._14_._peg_._773, 1601_._14_._peg_._1736, 1601_._14_._peg_._1737, 1601_._14_._peg_._407, 1601_._14_._peg_._1824, 1601_._14_._peg_._403

Subsystem: Pentose and glucuronate interconversions